Galactose metabolism in Fructilactobacillus florum
Subsystem of Lactobacillus florum 2F (Tjmoutinho/Lactobacillus), a genome-scale metabolic model of Fructilactobacillus florum. It holds 6 reactions and 4 genes.
The model file names no subsystems; reactions are grouped by the subsystem or pathway that their identifiers have in BiGG, VMH, KEGG or MetaCyc, so a group may be only a fragment of its pathway.

- UTP + D-Tagatose 6-phosphate <=> UDP + H+ + D-Tagatose 1,6-biphosphate in the cytosol. UTP:D-Tagatose 6-phosphate 1-phosphotransferase (EC 2.7.1.11), encoded by 1221537_._3_._peg_._1057 or 1221537_._3_._peg_._625.
- CTP + D-Tagatose 6-phosphate <=> H+ + CDP + D-Tagatose 1,6-biphosphate in the cytosol. CTP:D-Tagatose 6-phosphate 1-phosphotransferase (EC 2.7.1.11), encoded by 1221537_._3_._peg_._1057 or 1221537_._3_._peg_._625.
- ATP + D-Tagatose 6-phosphate <=> ADP + H+ + D-Tagatose 1,6-biphosphate in the cytosol. ATP:D-tagatose-6-phosphate 1-phosphotransferase (EC 2.7.1.11, 2.7.1.144, 2.7.1.56), encoded by 1221537_._3_._peg_._1057 or 1221537_._3_._peg_._625.
- ITP + D-Tagatose 6-phosphate <=> H+ + IDP + D-Tagatose 1,6-biphosphate in the cytosol. ITP:D-Tagatose 6-phosphate 1-phosphotransferase (EC 2.7.1.11), encoded by 1221537_._3_._peg_._1057 or 1221537_._3_._peg_._625.
- UDP-glucose <=> UDP-galactose in the cytosol. UDPglucose 4-epimerase (EC 5.1.3.2), encoded by 1221537_._3_._peg_._377.
- UDP-galactose <=> UDP-D-galacto-1,4-furanose in the cytosol. UDP-D-galactopyranose furanomutase (EC 5.4.99.9), encoded by 1221537_._3_._peg_._763.